One subsystem of blankName (saracardoso/Metabolic_Models), a genome-scale metabolic model of Homo sapiens: 12 reactions and 9 genes.

1. MAR07128, EC 2.7.7.4
   ATP + H+ + selenate → adenylylselenate + PPi  (cytosol)
   Genes: PAPSS1 or PAPSS2

2. MAR07129, EC 2.7.1.25
   adenylylselenate + ATP → 3-phosphoadenylylselenate + ADP + H+  (cytosol)
   Genes: PAPSS1 or PAPSS2

3. MAR07130
   3-phosphoadenylylselenate + NADPH → H+ + NADP+ + PAP + selenite  (cytosol)

4. MAR07131, EC 1.8.1.9
   4 H+ + 3 NADPH + selenite ⇌ 3 H2O + 3 NADP+ + selenide  (cytosol)
   Genes: TXNRD2 or TXNRD3 or TXNRD1

5. MAR07133, EC 4.4.1.16
   alanine + H+ + pyridoxal-phosphate + selenide ⇌ pyridoxine-phosphate + selenocysteine  (cytosol)
   Genes: SCLY

6. MAR07140, EC 2.1.1.9
   H+ + SAH + se-methyl-L-selenocysteine ⇌ SAM + selenocysteine  (cytosol)

7. MAR07137, EC 4.4.1.1
   H2O + selenomethionine ⇌ 2-oxobutyrate + H+ + methaneselenol + NH3  (cytosol)
   Genes: CTH

8. MAR07141, EC 4.4.1.16
   H2O + se-methyl-L-selenocysteine → H+ + methaneselenol + NH3 + pyruvate  (cytosol)
   Genes: SCLY

9. MAR07647, EC 1.4.3.3
   D-alanine + H2O + O2 → H+ + H2O2 + NH3 + pyruvate  (peroxisome)
   Genes: DAO Closed in the default model.

10. MAR08689, EC 1.4.3.3
   D-arginine + H2O + O2 → 5-guanidino-2-oxopentanoate + H+ + H2O2 + NH3  (peroxisome)
   Genes: DAO

11. MAR08690, EC 1.4.3.3
   D-ornithine + H2O + O2 → 5-amino-2-oxopentanoic acid + H+ + H2O2 + NH3  (peroxisome)
   Genes: DAO

12. MAR13083
   H+ + hypotaurine + NADH + O2 → H2O + NAD+ + taurine  (cytosol)
   Genes: FMO1
   Evidence: PMID 32156684 Closed in the default model.

Genes: PAPSS1, PAPSS2, TXNRD2, TXNRD3, TXNRD1, SCLY, CTH, DAO, FMO1

Subsystem: Metabolism of other amino acids